Lactobacillus_reuteri_MM4_1A_ (opencobra/cobratoolbox): Fatty acid synthesis
Organism: Limosilactobacillus reuteri MM4-1A
117 reactions and 7 genes.

1. 2-methylpropionyl-ACPmalonyl-[acyl-carrier-protein] C-acyltransferase (decarboxylating)
   2-methylpropionyl-ACP,isobutyryl-ACP + H+ + Malonyl-[acyl-carrier protein] -> 4-methyl-3-oxo-pentanoyl-ACP + acyl carrier protein + CO2  (cytosol)
   Genes: 548485.3.peg.1325 and 548485.3.peg.1329

2. 4-methyl-3-oxo-pentanoyl-ACPNADP+ oxidoreductase
   4-methyl-3-oxo-pentanoyl-ACP + H+ + NADPH <-> 4-methyl-3-hydroxy-pentanoyl-ACP + NADP+  (cytosol)
   Genes: 548485.3.peg.1326

3. 4-methyl-3-hydroxy-pentanoyl-ACP hydro-lyase
   4-methyl-3-hydroxy-pentanoyl-ACP -> 4-methyl-trans-pent-2-enoyl-ACP + H2O  (cytosol)
   Genes: 548485.3.peg.1323 or 548485.3.peg.1331

4. 4-methyl-trans-pent-2-enoyl-ACPNAD+ oxidoreductase (A-specific)
   4-methyl-trans-pent-2-enoyl-ACP + H+ + NADH -> 4-methyl-pentanoyl-ACP + NAD+  (cytosol)
   Genes: 548485.3.peg.1319

5. 4-methyl-pentanoyl-ACPmalonyl-[acyl-carrier-protein] C-acyltransferase (decarboxylating)
   4-methyl-pentanoyl-ACP + H+ + Malonyl-[acyl-carrier protein] -> 6-methyl-3-oxo-heptanoyl-ACP + acyl carrier protein + CO2  (cytosol)
   Genes: 548485.3.peg.1325 and 548485.3.peg.1329

6. 6-methyl-3-oxo-heptanoyl-ACPNADP+ oxidoreductase
   6-methyl-3-oxo-heptanoyl-ACP + H+ + NADPH <-> 6-methyl-3-hydroxy-heptanoyl-ACP + NADP+  (cytosol)
   Genes: 548485.3.peg.1326

7. 6-methyl-3-hydroxy-heptanoyl-ACP hydro-lyase
   6-methyl-3-hydroxy-heptanoyl-ACP -> 6-methyl-trans-hept-2-enoyl-ACP + H2O  (cytosol)
   Genes: 548485.3.peg.1323 or 548485.3.peg.1331

8. 6-methyl-trans-hept-2-enoyl-ACPNAD+ oxidoreductase (A-specific)
   6-methyl-trans-hept-2-enoyl-ACP + H+ + NADH -> 6-methyl-heptanoyl-ACP + NAD+  (cytosol)
   Genes: 548485.3.peg.1319

9. 6-methyl-heptanoyl-ACPmalonyl-[acyl-carrier-protein] C-acyltransferase (decarboxylating)
   6-methyl-heptanoyl-ACP + H+ + Malonyl-[acyl-carrier protein] -> 8-methyl-3-oxo-nonanoyl-ACP + acyl carrier protein + CO2  (cytosol)
   Genes: 548485.3.peg.1325 and 548485.3.peg.1329

10. 8-methyl-3-oxo-nonanoyl-ACPNADP+ oxidoreductase
   8-methyl-3-oxo-nonanoyl-ACP + H+ + NADPH <-> 8-methyl-3-hydroxy-nonanoyl-ACP + NADP+  (cytosol)
   Genes: 548485.3.peg.1326

11. 8-methyl-3-hydroxy-nonanoyl-ACP hydro-lyase
   8-methyl-3-hydroxy-nonanoyl-ACP -> 8-methyl-trans-non-2-enoyl-ACP + H2O  (cytosol)
   Genes: 548485.3.peg.1323 or 548485.3.peg.1331

12. 8-methyl-trans-non-2-enoyl-ACPNAD+ oxidoreductase (A-specific)
   8-methyl-trans-non-2-enoyl-ACP + H+ + NADH -> 8-methyl-nonanoyl-ACP + NAD+  (cytosol)
   Genes: 548485.3.peg.1319

13. 8-methyl-nonanoyl-ACPmalonyl-[acyl-carrier-protein] C-acyltransferase (decarboxylating)
   8-methyl-nonanoyl-ACP + H+ + Malonyl-[acyl-carrier protein] -> 10-methyl-3-oxo-undecanoyl-ACP + acyl carrier protein + CO2  (cytosol)
   Genes: 548485.3.peg.1325 and 548485.3.peg.1329

14. 10-methyl-3-oxo-undecanoyl-ACPNADP+ oxidoreductase
   10-methyl-3-oxo-undecanoyl-ACP + H+ + NADPH <-> 10-methyl-3-hydroxy-undecanoyl-ACP + NADP+  (cytosol)
   Genes: 548485.3.peg.1326

15. 10-methyl-3-hydroxy-undecanoyl-ACP hydro-lyase
   10-methyl-3-hydroxy-undecanoyl-ACP -> 10-methyl-trans-undec-2-enoyl-ACP + H2O  (cytosol)
   Genes: 548485.3.peg.1323 or 548485.3.peg.1331

16. 10-methyl-trans-undec-2-enoyl-ACPNAD+ oxidoreductase (A-specific)
   10-methyl-trans-undec-2-enoyl-ACP + H+ + NADH -> 10-methyl-undecanoyl-ACP + NAD+  (cytosol)
   Genes: 548485.3.peg.1319

17. 10-methyl-undecanoyl-ACPmalonyl-[acyl-carrier-protein] C-acyltransferase (decarboxylating)
   10-methyl-undecanoyl-ACP + H+ + Malonyl-[acyl-carrier protein] -> 12-methyl-3-oxo-tridecanoyl-ACP + acyl carrier protein + CO2  (cytosol)
   Genes: 548485.3.peg.1325 and 548485.3.peg.1329

18. 12-methyl-3-oxo-tridecanoyl-ACPNADP+ oxidoreductase
   12-methyl-3-oxo-tridecanoyl-ACP + H+ + NADPH <-> 12-methyl-3-hydroxy-tridecanoyl-ACP + NADP+  (cytosol)
   Genes: 548485.3.peg.1326

19. 12-methyl-3-hydroxy-tridecanoyl-ACP hydro-lyase
   12-methyl-3-hydroxy-tridecanoyl-ACP -> 12-methyl-trans-tridec-2-enoyl-ACP + H2O  (cytosol)
   Genes: 548485.3.peg.1323 or 548485.3.peg.1331

20. 12-methyl-trans-tridec-2-enoyl-ACPNAD+ oxidoreductase (A-specific)
   12-methyl-trans-tridec-2-enoyl-ACP + H+ + NADH -> 12-methyl-tridecanoyl-ACP + NAD+  (cytosol)
   Genes: 548485.3.peg.1319

21. 12-methyl-tridecanoyl-ACPmalonyl-[acyl-carrier-protein] C-acyltransferase (decarboxylating)
   12-methyl-tridecanoyl-ACP + H+ + Malonyl-[acyl-carrier protein] -> 14-methyl-3-oxo-pentadecanoyl-ACP + acyl carrier protein + CO2  (cytosol)
   Genes: 548485.3.peg.1325 and 548485.3.peg.1329

22. 14-methyl-3-oxo-pentadecanoyl-ACPNADP+ oxidoreductase
   14-methyl-3-oxo-pentadecanoyl-ACP + H+ + NADPH <-> 14-methyl-3-hydroxy-pentadecanoyl-ACP + NADP+  (cytosol)
   Genes: 548485.3.peg.1326

23. 14-methyl-3-hydroxy-pentadecanoyl-ACP hydro-lyase
   14-methyl-3-hydroxy-pentadecanoyl-ACP -> 14-methyl-trans-pentadec-2-enoyl-ACP + H2O  (cytosol)
   Genes: 548485.3.peg.1323 or 548485.3.peg.1331

24. 14-methyl-trans-pentadec-2-enoyl-ACPNAD+ oxidoreductase (A-specific)
   14-methyl-trans-pentadec-2-enoyl-ACP + H+ + NADH -> 14-methyl-pentadecanoyl-ACP + NAD+  (cytosol)
   Genes: 548485.3.peg.1319

25. acyl-[acyl-carrier-protein] synthetase  (n-C18:0), EC 6.2.1.20
   acyl carrier protein + ATP + octadecanoate (n-C18:0) -> AMP + Octadecanoyl-ACP (n-C18:0ACP) + Diphosphate  (cytosol)

26. acyl-[acyl-carrier-protein] synthetase  (n-C12:0), EC 6.2.1.
   acyl carrier protein + ATP + laurate -> AMP + Dodecanoyl-ACP (n-C12:0ACP) + Diphosphate  (cytosol)

27. 3-oxoacyl-[acyl-carrier-protein] synthase (n-C14:0), EC 2.3.1.86
   Dodecanoyl-ACP (n-C12:0ACP) + H+ + Malonyl-[acyl-carrier protein] -> 3-Oxotetradecanoyl-[acyl-carrier protein] + acyl carrier protein + CO2  (cytosol)
   Genes: 548485.3.peg.1325 and 548485.3.peg.1329

28. 3-oxoacyl-[acyl-carrier-protein] reductase (n-C14:0), EC 1.1.1.100, 2.3.1.-, 2.3.1.85
   3-Oxotetradecanoyl-[acyl-carrier protein] + H+ + NADPH <-> (R)-3-Hydroxytetradecanoyl-[acyl-carrier protein] + NADP+  (cytosol)
   Genes: 548485.3.peg.1326

29. 3-hydroxyacyl-[acyl-carrier-protein] dehydratase (n-C14:0), EC 2.3.1.-, 2.3.1.85, 2.3.1.86
   (R)-3-Hydroxytetradecanoyl-[acyl-carrier protein] -> H2O + trans-Tetradec-2-enoyl-[acyl-carrier protein]  (cytosol)
   Genes: 548485.3.peg.1323 or 548485.3.peg.1331

30. enoyl-[acyl-carrier-protein] reductase (NADH) (n-C14:0), EC 2.3.1.-
   H+ + NADH + trans-Tetradec-2-enoyl-[acyl-carrier protein] -> Myristoyl-ACP (n-C14:0ACP) + NAD+  (cytosol)
   Genes: 548485.3.peg.1319

31. 3-oxoacyl-[acyl-carrier-protein] synthase (n-C16:0), EC 2.3.1.86
   H+ + Malonyl-[acyl-carrier protein] + Myristoyl-ACP (n-C14:0ACP) -> 3-Oxohexadecanoyl-[acyl-carrier protein] + acyl carrier protein + CO2  (cytosol)
   Genes: 548485.3.peg.1325 and 548485.3.peg.1329

32. 3-oxoacyl-[acyl-carrier-protein] reductase (n-C16:0), EC 1.1.1.100, 2.3.1.-, 2.3.1.85
   3-Oxohexadecanoyl-[acyl-carrier protein] + H+ + NADPH <-> R-3-hydroxypalmitoyl-[acyl-carrier protein] + NADP+  (cytosol)
   Genes: 548485.3.peg.1326

33. 3-hydroxyacyl-[acyl-carrier-protein] dehydratase (n-C16:0), EC 2.3.1.-, 2.3.1.85, 2.3.1.86
   R-3-hydroxypalmitoyl-[acyl-carrier protein] -> H2O + trans-Hexadec-2-enoyl-[acyl-carrier protein]  (cytosol)
   Genes: 548485.3.peg.1323 or 548485.3.peg.1331

34. enoyl-[acyl-carrier-protein] reductase (NADH) (n-C16:0), EC 1.3.1.9
   H+ + NADH + trans-Hexadec-2-enoyl-[acyl-carrier protein] -> NAD+ + Palmitoyl-ACP (n-C16:0ACP)  (cytosol)
   Genes: 548485.3.peg.1319

35. 3-oxoacyl-[acyl-carrier-protein] synthase (n-C18:0), EC 2.3.1.41
   H+ + Malonyl-[acyl-carrier protein] + Palmitoyl-ACP (n-C16:0ACP) -> 3-Oxooctadecanoyl-[acyl-carrier protein] + acyl carrier protein + CO2  (cytosol)
   Genes: 548485.3.peg.1325 and 548485.3.peg.1329

36. 3-oxoacyl-[acyl-carrier-protein] reductase (n-C18:0), EC 1.1.1.100
   3-Oxooctadecanoyl-[acyl-carrier protein] + H+ + NADPH <-> (R)-3-Hydroxyoctadecanoyl-[acyl-carrier protein] + NADP+  (cytosol)
   Genes: 548485.3.peg.1326

37. 3-hydroxyacyl-[acyl-carrier-protein] dehydratase (n-C18:0), EC 2.3.1.-, 4.2.1.-, 4.2.1.61
   (R)-3-Hydroxyoctadecanoyl-[acyl-carrier protein] -> H2O + trans-octadec-2-enoyl-[acyl-carrier protein]  (cytosol)
   Genes: 548485.3.peg.1323 or 548485.3.peg.1331

38. enoyl-[acyl-carrier-protein] reductase (NADH) (n-C18:0), EC 1.3.1.9
   H+ + NADH + trans-octadec-2-enoyl-[acyl-carrier protein] -> NAD+ + Octadecanoyl-ACP (n-C18:0ACP)  (cytosol)
   Genes: 548485.3.peg.1319

39. 3-hydroxy-palmetoyl-ACP synthesis
   2 H+ + Malonyl-[acyl-carrier protein] + Myristoyl-ACP (n-C14:0ACP) + NADPH -> R-3-hydroxypalmitoyl-[acyl-carrier protein] + acyl carrier protein + CO2 + NADP+  (cytosol)

40. 3-hydroxy-myristoyl-ACP synthesis
   Dodecanoyl-ACP (n-C12:0ACP) + 2 H+ + Malonyl-[acyl-carrier protein] + NADPH -> (R)-3-Hydroxytetradecanoyl-[acyl-carrier protein] + acyl carrier protein + CO2 + NADP+  (cytosol)

41. 3-methylbutanoyl-ACPmalonyl-[acyl-carrier-protein] C-acyltransferase (decarboxylating)
   3-methylbutanoyl-ACP,isovaleryl-ACP + H+ + Malonyl-[acyl-carrier protein] -> 5-methyl-3-oxo-hexanoyl-ACP + acyl carrier protein + CO2  (cytosol)
   Genes: 548485.3.peg.1325 and 548485.3.peg.1329

42. 5-methyl-3-oxo-hexanoyl-ACPNADP+ oxidoreductase
   5-methyl-3-oxo-hexanoyl-ACP + H+ + NADPH <-> 5-methyl-3-hydroxy-hexanoyl-ACP + NADP+  (cytosol)
   Genes: 548485.3.peg.1326

43. 5-methyl-3-hydroxy-hexanoyl-ACP hydro-lyase
   5-methyl-3-hydroxy-hexanoyl-ACP -> 5-methyl-trans-hex-2-enoyl-ACP + H2O  (cytosol)
   Genes: 548485.3.peg.1323 or 548485.3.peg.1331

44. 5-methyl-trans-hex-2-enoyl-ACPNAD+ oxidoreductase (A-specific)
   5-methyl-trans-hex-2-enoyl-ACP + H+ + NADH -> 5-methyl-hexanoyl-ACP + NAD+  (cytosol)
   Genes: 548485.3.peg.1319

45. 5-methyl-hexanoyl-ACPmalonyl-[acyl-carrier-protein] C-acyltransferase (decarboxylating)
   5-methyl-hexanoyl-ACP + H+ + Malonyl-[acyl-carrier protein] -> 7-methyl-3-oxo-octanoyl-ACP + acyl carrier protein + CO2  (cytosol)
   Genes: 548485.3.peg.1325 and 548485.3.peg.1329

46. 7-methyl-3-oxo-octanoyl-ACPNADP+ oxidoreductase
   7-methyl-3-oxo-octanoyl-ACP + H+ + NADPH <-> 7-methyl-3-hydroxy-octanoyl-ACP + NADP+  (cytosol)
   Genes: 548485.3.peg.1326

47. 7-methyl-3-hydroxy-octanoyl-ACP hydro-lyase
   7-methyl-3-hydroxy-octanoyl-ACP -> 7-methyl-trans-oct-2-enoyl-ACP + H2O  (cytosol)
   Genes: 548485.3.peg.1323 or 548485.3.peg.1331

48. 7-methyl-trans-oct-2-enoyl-ACPNAD+ oxidoreductase (A-specific)
   7-methyl-trans-oct-2-enoyl-ACP + H+ + NADH -> 7-methyl-octanoyl-ACP + NAD+  (cytosol)
   Genes: 548485.3.peg.1319

49. 7-methyl-octanoyl-ACPmalonyl-[acyl-carrier-protein] C-acyltransferase (decarboxylating)
   7-methyl-octanoyl-ACP + H+ + Malonyl-[acyl-carrier protein] -> 9-methyl-3-oxo-decanoyl-ACP + acyl carrier protein + CO2  (cytosol)
   Genes: 548485.3.peg.1325 and 548485.3.peg.1329

50. 9-methyl-3-oxo-decanoyl-ACPNADP+ oxidoreductase
   9-methyl-3-oxo-decanoyl-ACP + H+ + NADPH <-> 9-methyl-3-hydroxy-decanoyl-ACP + NADP+  (cytosol)
   Genes: 548485.3.peg.1326

51. 9-methyl-3-hydroxy-decanoyl-ACP hydro-lyase
   9-methyl-3-hydroxy-decanoyl-ACP -> 9-methyl-trans-dec-2-enoyl-ACP + H2O  (cytosol)
   Genes: 548485.3.peg.1323 or 548485.3.peg.1331

52. 9-methyl-trans-dec-2-enoyl-ACPNAD+ oxidoreductase (A-specific)
   9-methyl-trans-dec-2-enoyl-ACP + H+ + NADH -> 9-methyl-decanoyl-ACP + NAD+  (cytosol)
   Genes: 548485.3.peg.1319

53. 9-methyl-decanoyl-ACPmalonyl-[acyl-carrier-protein] C-acyltransferase (decarboxylating)
   9-methyl-decanoyl-ACP + H+ + Malonyl-[acyl-carrier protein] -> 11-methyl-3-oxo-dodecanoyl-ACP + acyl carrier protein + CO2  (cytosol)
   Genes: 548485.3.peg.1325 and 548485.3.peg.1329

54. 11-methyl-3-oxo-dodecanoyl-ACPNADP+ oxidoreductase
   11-methyl-3-oxo-dodecanoyl-ACP + H+ + NADPH <-> 11-methyl-3-hydroxy-dodecanoyl-ACP + NADP+  (cytosol)
   Genes: 548485.3.peg.1326

55. 11-methyl-3-hydroxy-dodecanoyl-ACP hydro-lyase
   11-methyl-3-hydroxy-dodecanoyl-ACP -> 11-methyl-trans-dodec-2-enoyl-ACP + H2O  (cytosol)
   Genes: 548485.3.peg.1323 or 548485.3.peg.1331

56. 11-methyl-trans-dodec-2-enoyl-ACPNAD+ oxidoreductase (A-specific)
   11-methyl-trans-dodec-2-enoyl-ACP + H+ + NADH -> 11-methyl-dodecanoyl-ACP + NAD+  (cytosol)
   Genes: 548485.3.peg.1319

57. 11-methyl-dodecanoyl-ACPmalonyl-[acyl-carrier-protein] C-acyltransferase (decarboxylating)
   11-methyl-dodecanoyl-ACP + H+ + Malonyl-[acyl-carrier protein] -> 13-methyl-3-oxo-tetra-decanoyl-ACP + acyl carrier protein + CO2  (cytosol)
   Genes: 548485.3.peg.1325 and 548485.3.peg.1329

58. 13-methyl-3-oxo-tetra-decanoyl-ACPNADP+ oxidoreductase
   13-methyl-3-oxo-tetra-decanoyl-ACP + H+ + NADPH <-> 13-methyl-3-hydroxy-tetra-decanoyl-ACP + NADP+  (cytosol)
   Genes: 548485.3.peg.1326

59. 13-methyl-3-hydroxy-tetra-decanoyl-ACP hydro-lyase
   13-methyl-3-hydroxy-tetra-decanoyl-ACP -> 13-methyl-trans-tetra-dec-2-enoyl-ACP + H2O  (cytosol)
   Genes: 548485.3.peg.1323 or 548485.3.peg.1331

60. 13-methyl-trans-tetra-dec-2-enoyl-ACPNAD+ oxidoreductase (A-specific)
   13-methyl-trans-tetra-dec-2-enoyl-ACP + H+ + NADH -> 13-methyl-tetra-decanoyl-ACP + NAD+  (cytosol)
   Genes: 548485.3.peg.1319

61. 13-methyl-tetra-decanoyl-ACPmalonyl-[acyl-carrier-protein] C-acyltransferase (decarboxylating)
   13-methyl-tetra-decanoyl-ACP + H+ + Malonyl-[acyl-carrier protein] -> 15-methyl-3-oxo-hexa-decanoyl-ACP + acyl carrier protein + CO2  (cytosol)
   Genes: 548485.3.peg.1325 and 548485.3.peg.1329

62. 15-methyl-3-oxo-hexa-decanoyl-ACPNADP+ oxidoreductase
   15-methyl-3-oxo-hexa-decanoyl-ACP + H+ + NADPH <-> 15-methyl-3-hydroxy-hexa-decanoyl-ACP + NADP+  (cytosol)
   Genes: 548485.3.peg.1326

63. 15-methyl-3-hydroxy-hexa-decanoyl-ACP hydro-lyase
   15-methyl-3-hydroxy-hexa-decanoyl-ACP -> 15-methyl-trans-hexa-dec-2-enoyl-ACP + H2O  (cytosol)
   Genes: 548485.3.peg.1323 or 548485.3.peg.1331

64. 15-methyl-trans-hexa-dec-2-enoyl-ACPNAD+ oxidoreductase (A-specific)
   15-methyl-trans-hexa-dec-2-enoyl-ACP + H+ + NADH -> 15-methyl-hexa-decanoyl-ACP + NAD+  (cytosol)
   Genes: 548485.3.peg.1319

65. 4-methyl-3-oxo-hexanoyl-ACPmalonyl-[acyl-carrier-protein] C-acyltransferase (decarboxylating)
   2-methylbutanoyl-ACP,2-methylbutyryl-ACP + H+ + Malonyl-[acyl-carrier protein] -> 4-methyl-3-oxo-hexanoyl-ACP + acyl carrier protein + CO2  (cytosol)
   Genes: 548485.3.peg.1325 and 548485.3.peg.1329

66. 4-methyl-3-oxo-hexanoyl-ACPNADP+ oxidoreductase
   4-methyl-3-oxo-hexanoyl-ACP + H+ + NADPH <-> 4-methyl-3-hydroxy-hexanoyl-ACP + NADP+  (cytosol)
   Genes: 548485.3.peg.1326

67. 4-methyl-3-hydroxy-hexanoyl-ACP hydro-lyase
   4-methyl-3-hydroxy-hexanoyl-ACP -> 4-methyl-trans-hex-2-enoyl-ACP + H2O  (cytosol)
   Genes: 548485.3.peg.1323 or 548485.3.peg.1331

68. 4-methyl-trans-hex-2-enoyl-ACPNAD+ oxidoreductase (A-specific)
   4-methyl-trans-hex-2-enoyl-ACP + H+ + NADH -> 4-methyl-hexanoyl-ACP + NAD+  (cytosol)
   Genes: 548485.3.peg.1319

69. 4-methyl-hexanoyl-ACPmalonyl-[acyl-carrier-protein] C-acyltransferase (decarboxylating)
   4-methyl-hexanoyl-ACP + H+ + Malonyl-[acyl-carrier protein] -> 6-methyl-3-oxo-octanoyl-ACP + acyl carrier protein + CO2  (cytosol)
   Genes: 548485.3.peg.1325 and 548485.3.peg.1329

70. 6-methyl-3-oxo-octanoyl-ACPNADP+ oxidoreductase
   6-methyl-3-oxo-octanoyl-ACP + H+ + NADPH <-> 6-methyl-3-hydroxy-octanoyl-ACP + NADP+  (cytosol)
   Genes: 548485.3.peg.1326

71. 6-methyl-3-hydroxy-octanoyl-ACP hydro-lyase
   6-methyl-3-hydroxy-octanoyl-ACP -> 6-methyl-trans-oct-2-enoyl-ACP + H2O  (cytosol)
   Genes: 548485.3.peg.1323 or 548485.3.peg.1331

72. 6-methyl-trans-oct-2-enoyl-ACPNAD+ oxidoreductase (A-specific)
   6-methyl-trans-oct-2-enoyl-ACP + H+ + NADH -> 6-methyl-octanoyl-ACP + NAD+  (cytosol)
   Genes: 548485.3.peg.1319

73. 6-methyl-octanoyl-ACPmalonyl-[acyl-carrier-protein] C-acyltransferase (decarboxylating)
   6-methyl-octanoyl-ACP + H+ + Malonyl-[acyl-carrier protein] -> 8-methyl-3-oxo-decanoyl-ACP + acyl carrier protein + CO2  (cytosol)
   Genes: 548485.3.peg.1325 and 548485.3.peg.1329

74. 8-methyl-3-oxo-decanoyl-ACPNADP+ oxidoreductase
   8-methyl-3-oxo-decanoyl-ACP + H+ + NADPH <-> 8-methyl-3-hydroxy-decanoyl-ACP + NADP+  (cytosol)
   Genes: 548485.3.peg.1326

75. 8-methyl-3-hydroxy-decanoyl-ACP hydro-lyase
   8-methyl-3-hydroxy-decanoyl-ACP -> 8-methyl-trans-dec-2-enoyl-ACP + H2O  (cytosol)
   Genes: 548485.3.peg.1323 or 548485.3.peg.1331

76. 8-methyl-trans-dec-2-enoyl-ACPNAD+ oxidoreductase (A-specific)
   8-methyl-trans-dec-2-enoyl-ACP + H+ + NADH -> 8-methyl-decanoyl-ACP + NAD+  (cytosol)
   Genes: 548485.3.peg.1319

77. 8-methyl-decanoyl-ACPmalonyl-[acyl-carrier-protein] C-acyltransferase (decarboxylating)
   8-methyl-decanoyl-ACP + H+ + Malonyl-[acyl-carrier protein] -> 10-methyl-3-oxo-dodecanoyl-ACP + acyl carrier protein + CO2  (cytosol)
   Genes: 548485.3.peg.1325 and 548485.3.peg.1329

78. 10-methyl-3-oxo-dodecanoyl-ACPNADP+ oxidoreductase
   10-methyl-3-oxo-dodecanoyl-ACP + H+ + NADPH <-> 10-methyl-3-hydroxy-dodecanoyl-ACP + NADP+  (cytosol)
   Genes: 548485.3.peg.1326

79. 10-methyl-3-hydroxy-dodecanoyl-ACP hydro-lyase
   10-methyl-3-hydroxy-dodecanoyl-ACP -> 10-methyl-trans-dodec-2-enoyl-ACP + H2O  (cytosol)
   Genes: 548485.3.peg.1323 or 548485.3.peg.1331

80. 10-methyl-trans-dodec-2-enoyl-ACPNAD+ oxidoreductase (A-specific)
   10-methyl-trans-dodec-2-enoyl-ACP + H+ + NADH -> 10-methyl-dodecanoyl-ACP + NAD+  (cytosol)
   Genes: 548485.3.peg.1319

81. 10-methyl-dodecanoyl-ACPmalonyl-[acyl-carrier-protein] C-acyltransferase (decarboxylating)
   10-methyl-dodecanoyl-ACP + H+ + Malonyl-[acyl-carrier protein] -> 12-methyl-3-oxo-tetra-decanoyl-ACP + acyl carrier protein + CO2  (cytosol)
   Genes: 548485.3.peg.1325 and 548485.3.peg.1329

82. 12-methyl-3-oxo-tetra-decanoyl-ACPNADP+ oxidoreductase
   12-methyl-3-oxo-tetra-decanoyl-ACP + H+ + NADPH <-> 12-methyl-3-hydroxy-tetra-decanoyl-ACP + NADP+  (cytosol)
   Genes: 548485.3.peg.1326

83. 12-methyl-3-hydroxy-tetra-decanoyl-ACP hydro-lyase
   12-methyl-3-hydroxy-tetra-decanoyl-ACP -> 12-methyl-trans-tetra-dec-2-enoyl-ACP + H2O  (cytosol)
   Genes: 548485.3.peg.1323 or 548485.3.peg.1331

84. 12-methyl-trans-tetra-dec-2-enoyl-ACPNAD+ oxidoreductase (A-specific)
   12-methyl-trans-tetra-dec-2-enoyl-ACP + H+ + NADH -> 12-methyl-tetra-decanoyl-ACP + NAD+  (cytosol)
   Genes: 548485.3.peg.1319

85. 12-methyl-tetra-decanoyl-ACPmalonyl-[acyl-carrier-protein] C-acyltransferase (decarboxylating)
   12-methyl-tetra-decanoyl-ACP + H+ + Malonyl-[acyl-carrier protein] -> 14-methyl-3-oxo-hexa-decanoyl-ACP + acyl carrier protein + CO2  (cytosol)
   Genes: 548485.3.peg.1325 and 548485.3.peg.1329

86. 14-methyl-3-oxo-hexa-decanoyl-ACPNADP+ oxidoreductase
   14-methyl-3-oxo-hexa-decanoyl-ACP + H+ + NADPH <-> 14-methyl-3-hydroxy-hexa-decanoyl-ACP + NADP+  (cytosol)
   Genes: 548485.3.peg.1326

87. 14-methyl-3-hydroxy-hexa-decanoyl-ACP hydro-lyase
   14-methyl-3-hydroxy-hexa-decanoyl-ACP -> 14-methyl-trans-hexa-dec-2-enoyl-ACP + H2O  (cytosol)
   Genes: 548485.3.peg.1323 or 548485.3.peg.1331

88. 14-methyl-trans-hexa-dec-2-enoyl-ACPNAD+ oxidoreductase (A-specific)
   14-methyl-trans-hexa-dec-2-enoyl-ACP + H+ + NADH -> 14-methyl-hexa-decanoyl-ACP + NAD+  (cytosol)
   Genes: 548485.3.peg.1319

89. 3-hydroxyacyl-CoA dehydrogenase (acetoacetyl-CoA), EC 1.1.1.35
   Acetoacetyl-CoA + H+ + NADH <-> (S)-3-hydroxybutanoyl-CoA(4-) + NAD+  (cytosol)
   Genes: 548485.3.peg.47

90. 3-hydroxyacyl-CoA dehydrogenase (3-oxohexanoyl-CoA), EC 1.1.1.211, 1.1.1.35
   3-Oxohexanoyl-CoA + H+ + NADH <-> (S)-3-Hydroxyhexanoyl-CoA + NAD+  (cytosol)
   Genes: 548485.3.peg.47

91. 3-hydroxyacyl-CoA dehydrogenase (3-oxooctanoyl-CoA), EC 1.1.1.211, 1.1.1.35
   3-Oxooctanoyl-CoA + H+ + NADH <-> (S)-3-Hydroxyoctanoyl-CoA + NAD+  (cytosol)
   Genes: 548485.3.peg.47

92. 3-hydroxyacyl-CoA dehydrogenase (3-oxodecanoyl-CoA), EC 1.1.1.211, 1.1.1.35
   3-Oxodecanoyl-CoA + H+ + NADH <-> (S)-3-Hydroxydecanoyl-CoA + NAD+  (cytosol)
   Genes: 548485.3.peg.47

93. 3-hydroxyacyl-CoA dehydrogenase (3-oxododecanoyl-CoA), EC 1.1.1.211, 1.1.1.35
   3-Oxododecanoyl-CoA + H+ + NADH <-> (S)-3-Hydroxydodecanoyl-CoA + NAD+  (cytosol)
   Genes: 548485.3.peg.47

94. 3-hydroxyacyl-CoA dehydrogenase (3-oxotetradecanoyl-CoA), EC 1.1.1.211, 1.1.1.35
   3-Oxotetradecanoyl-CoA + H+ + NADH <-> (S)-3-Hydroxytetradecanoyl-CoA + NAD+  (cytosol)
   Genes: 548485.3.peg.47

95. 3-hydroxyacyl-CoA dehydrogenase (3-oxohexadecanoyl-CoA), EC 1.1.1.211, 1.1.1.35
   3-oxopalmitoyl-CoA(4-) + H+ + NADH <-> (S)-3-Hydroxyhexadecanoyl-CoA + NAD+  (cytosol)
   Genes: 548485.3.peg.47

96. 3-hydroxyacyl-CoA dehydrogenase (2-Methylacetoacetyl-CoA), EC 1.1.1.178, 1.1.1.35
   (2S,3S)-3-hydroxy-2-methylbutanoyl-CoA(4-) + NAD+ <-> 2-methylacetoacetyl-CoA(4-) + H+ + NADH  (cytosol)
   Genes: 548485.3.peg.47

97. 3-hydroxyadipyl-CoA dehydrogenase (NADH), EC 1.1.1.157, 1.1.1.35
   (3S)-3-Hydroxyadipyl-CoA + NAD+ -> H+ + NADH + 3-Oxoadipyl-CoA  (cytosol)
   Genes: 548485.3.peg.47

98. beta-ketoacyl-ACP synthase, EC 2.3.1.-, 2.3.1.179, 2.3.1.180
   Acetyl-ACP + H+ + Malonyl-[acyl-carrier protein] -> acyl carrier protein + Acetoacetyl-ACP + CO2  (cytosol)
   Genes: 548485.3.peg.1325 and 548485.3.peg.1329

99. 3-oxoacyl-[acyl-carrier-protein] reductase (n-C4:0), EC 1.1.1.100
   Acetoacetyl-ACP + H+ + NADPH <-> (3R)-3-Hydroxyacyl-[acyl-carrier protein] + NADP+  (cytosol)
   Genes: 548485.3.peg.1326

100. 3-hydroxyacyl-[acyl-carrier-protein] dehydratase (n-C4:0), EC 4.2.1.58
   (3R)-3-Hydroxyacyl-[acyl-carrier protein] -> But-2-enoyl-[acyl-carrier protein] + H2O  (cytosol)
   Genes: 548485.3.peg.1323 or 548485.3.peg.1331

101. enoyl-[acyl-carrier-protein] reductase (NADH) (n-C4:0), EC 2.3.1.-
   But-2-enoyl-[acyl-carrier protein] + H+ + NADH -> Butyryl-ACP (n-C4:0ACP) + NAD+  (cytosol)
   Genes: 548485.3.peg.1319

102. 3-oxoacyl-[acyl-carrier-protein] synthase (n-C6:0), EC 2.3.1.86
   Butyryl-ACP (n-C4:0ACP) + H+ + Malonyl-[acyl-carrier protein] -> 3-Oxohexanoyl-[acyl-carrier protein] + acyl carrier protein + CO2  (cytosol)
   Genes: 548485.3.peg.1325 and 548485.3.peg.1329

103. 3-oxoacyl-[acyl-carrier-protein] reductase (n-C6:0), EC 1.1.1.100, 2.3.1.-, 2.3.1.85
   3-Oxohexanoyl-[acyl-carrier protein] + H+ + NADPH <-> (R)-3-Hydroxyhexanoyl-[acyl-carrier protein] + NADP+  (cytosol)
   Genes: 548485.3.peg.1326

104. 3-hydroxyacyl-[acyl-carrier-protein] dehydratase (n-C6:0), EC 2.3.1.-, 2.3.1.85, 2.3.1.86
   (R)-3-Hydroxyhexanoyl-[acyl-carrier protein] -> H2O + trans-Hex-2-enoyl-[acyl-carrier protein]  (cytosol)
   Genes: 548485.3.peg.1323 or 548485.3.peg.1331

105. enoyl-[acyl-carrier-protein] reductase (NADH) (n-C6:0), EC 2.3.1.-
   H+ + NADH + trans-Hex-2-enoyl-[acyl-carrier protein] -> Hexanoyl-ACP (n-C6:0ACP) + NAD+  (cytosol)
   Genes: 548485.3.peg.1319

106. 3-oxoacyl-[acyl-carrier-protein] synthase (n-C8:0), EC 2.3.1.86
   H+ + Hexanoyl-ACP (n-C6:0ACP) + Malonyl-[acyl-carrier protein] -> 3-Oxooctanoyl-[acyl-carrier protein] + acyl carrier protein + CO2  (cytosol)
   Genes: 548485.3.peg.1325 and 548485.3.peg.1329

107. 3-oxoacyl-[acyl-carrier-protein] reductase (n-C8:0), EC 1.1.1.100, 2.3.1.-, 2.3.1.85
   3-Oxooctanoyl-[acyl-carrier protein] + H+ + NADPH <-> (R)-3-Hydroxyoctanoyl-[acyl-carrier protein] + NADP+  (cytosol)
   Genes: 548485.3.peg.1326

108. 3-hydroxyacyl-[acyl-carrier-protein] dehydratase (n-C8:0), EC 2.3.1.-, 2.3.1.85, 2.3.1.86
   (R)-3-Hydroxyoctanoyl-[acyl-carrier protein] -> H2O + trans-Oct-2-enoyl-[acyl-carrier protein]  (cytosol)
   Genes: 548485.3.peg.1323 or 548485.3.peg.1331

109. enoyl-[acyl-carrier-protein] reductase (NADH) (n-C8:0), EC 2.3.1.-
   H+ + NADH + trans-Oct-2-enoyl-[acyl-carrier protein] -> NAD+ + Octanoyl-ACP (n-C8:0ACP)  (cytosol)
   Genes: 548485.3.peg.1319

110. 3-oxoacyl-[acyl-carrier-protein] synthase (n-C10:0), EC 2.3.1.86
   H+ + Malonyl-[acyl-carrier protein] + Octanoyl-ACP (n-C8:0ACP) -> 3-Oxodecanoyl-[acyl-carrier protein] + acyl carrier protein + CO2  (cytosol)
   Genes: 548485.3.peg.1325 and 548485.3.peg.1329

111. 3-oxoacyl-[acyl-carrier-protein] reductase (n-C10:0), EC 1.1.1.100, 2.3.1.-, 2.3.1.85
   3-Oxodecanoyl-[acyl-carrier protein] + H+ + NADPH <-> (R)-3-Hydroxydecanoyl-[acyl-carrier protein] + NADP+  (cytosol)
   Genes: 548485.3.peg.1326

112. 3-hydroxyacyl-[acyl-carrier-protein] dehydratase (n-C10:0), EC 2.3.1.-, 2.3.1.85, 2.3.1.86
   (R)-3-Hydroxydecanoyl-[acyl-carrier protein] -> H2O + trans-Dec-2-enoyl-[acyl-carrier protein]  (cytosol)
   Genes: 548485.3.peg.1323 or 548485.3.peg.1331

113. enoyl-[acyl-carrier-protein] reductase (NADH) (n-C10:0), EC 2.3.1.-
   H+ + NADH + trans-Dec-2-enoyl-[acyl-carrier protein] -> Decanoyl-ACP (n-C10:0ACP) + NAD+  (cytosol)
   Genes: 548485.3.peg.1319

114. 3-oxoacyl-[acyl-carrier-protein] synthase (n-C12:0), EC 2.3.1.86
   Decanoyl-ACP (n-C10:0ACP) + H+ + Malonyl-[acyl-carrier protein] -> 3-Oxododecanoyl-[acyl-carrier protein] + acyl carrier protein + CO2  (cytosol)
   Genes: 548485.3.peg.1325 and 548485.3.peg.1329

115. 3-oxoacyl-[acyl-carrier-protein] reductase (n-C12:0), EC 1.1.1.100, 2.3.1.-, 2.3.1.85
   3-Oxododecanoyl-[acyl-carrier protein] + H+ + NADPH <-> (R)-3-Hydroxydodecanoyl-[acyl-carrier protein] + NADP+  (cytosol)
   Genes: 548485.3.peg.1326

116. 3-hydroxyacyl-[acyl-carrier-protein] dehydratase (n-C12:0), EC 2.3.1.-, 2.3.1.85, 2.3.1.86
   (R)-3-Hydroxydodecanoyl-[acyl-carrier protein] -> H2O + trans-Dodec-2-enoyl-[acyl-carrier protein]  (cytosol)
   Genes: 548485.3.peg.1323 or 548485.3.peg.1331

117. enoyl-[acyl-carrier-protein] reductase (NADH) (n-C12:0), EC 2.3.1.-
   H+ + NADH + trans-Dodec-2-enoyl-[acyl-carrier protein] -> Dodecanoyl-ACP (n-C12:0ACP) + NAD+  (cytosol)
   Genes: 548485.3.peg.1319